# Cardiolipin Biosynthesis CL(22:5(7Z,10Z,13Z,16Z,19Z)/14:0/18:4(6Z,9Z,12Z,15Z)/20:5(5Z,8Z,11Z,14Z,17Z)) (SMP0229834)

Organism: Homo sapiens
Category: Metabolite Pathway / Metabolic

## Summary
Cardiolipin (CL) is an important component of the inner mitochondrial membrane where it constitutes about 20% of the total lipid composition. It is essential for the optimal function of numerous enzymes that are involved in mitochondrial energy metabolism (Wikipedia). Cardiolipin biosynthesis occurs mainly in the mitochondria, but there also exists an alternative synthesis route for CDP-diacylglycerol that takes place in the endoplasmic reticulum. This second route may supplement this pathway. All membrane-localized enzymes are coloured dark green in the image. First, dihydroxyacetone phosphate (or glycerone phosphate) from glycolysis is used by the cytosolic enzyme glycerol-3-phosphate dehydrogenase [NAD(+)] to synthesize sn-glycerol 3-phosphate. Second, the mitochondrial outer membrane enzyme glycerol-3-phosphate acyltransferase esterifies an acyl-group to the sn-1 position of sn-glycerol 3-phosphate to form 1-acyl-sn-glycerol 3-phosphate (lysophosphatidic acid or LPA). Third, the enzyme 1-acyl-sn-glycerol-3-phosphate acyltransferase converts LPA into phosphatidic acid (PA or 1,2-diacyl-sn-glycerol 3-phosphate) by esterifying an acyl-group to the sn-2 position of the glycerol backbone. PA is then transferred to the inner mitochondrial membrane to continue cardiolipin synthesis. Fourth, magnesium-dependent phosphatidate cytidylyltransferase catalyzes the conversion of PA into CDP-diacylglycerol. Fifth, CDP-diacylglycerol--glycerol-3-phosphate 3-phosphatidyltransferase synthesizes phosphatidylglycerophosphate (PGP). Sixth, phosphatidylglycerophosphatase and protein-tyrosine phosphatase dephosphorylates PGP to form phosphatidylglycerol (PG). Last, cardiolipin synthase catalyzes the synthesis of cardiolipin by transferring a phosphatidyl group from a second CDP-diacylglycerol to PG. It requires a divalent metal cation cofactor.

## Proteins
Glycerol-3-phosphate dehydrogenase [NAD(+)], cytoplasmic (GPD1, P21695); 1-Acyl-sn-glycerol-3-phosphate acyltransferase epsilon (AGPAT5, Q9NUQ2); Phosphatidate cytidylyltransferase 2 (CDS2, O95674); CDP-diacylglycerol--glycerol-3-phosphate 3-phosphatidyltransferase, mitochondrial (PGS1, Q32NB8); Phosphatidylglycerophosphatase and protein-tyrosine phosphatase 1 (PTPMT1, Q8WUK0); Cardiolipin synthase (CRLS1, Q9UJA2); Glycerol-3-phosphate acyltransferase

## Genes in the diagram
GPAM

## Metabolites
Clupanodonoyl-CoA; Coenzyme A; Cytidine monophosphate; Cytidine triphosphate; Dihydroxyacetone phosphate; Glycerol 3-phosphate; Hydrogen Ion; LysoPA(22:5(7Z,10Z,13Z,16Z,19Z)/0:0); NAD; NADH; PA(22:5(7Z,10Z,13Z,16Z,19Z)/14:0); PG(16:0/16:0); Phosphate; Pyrophosphate; Tetradecanoyl-CoA ; Water

## Reactions among these elements
1. Dihydroxyacetone phosphate + NADH => Glycerol 3-phosphate + NAD; enzyme: Glycerol-3-phosphate dehydrogenase [NAD(+)], cytoplasmic (GPD1)
2. Clupanodonoyl-CoA + Glycerol 3-phosphate => Coenzyme A + LysoPA(22:5(7Z,10Z,13Z,16Z,19Z)/0:0); enzyme: Glycerol-3-phosphate acyltransferase (GPAM)

## References
PMID 16678169, PMID 21173190, PMID 22409430, PMID 16460752, PMID 24549054, PMID 7772607, PMID 14702039, PMID 17974005